AGORA 1.03 Clostridium sp. 7_2_43FAA: genome-scale metabolic model of Clostridium sp. 7_2_43FAA
AGORA reconstructs the metabolism of human gut microbes semi-automatically (Magnusdottir et al. 2017, PMID 27893703).

The model has 1166 reactions, 1028 metabolites and 780 genes. Metabolites by compartment: cytosol 888, extracellular space 140.

Subsystems (reactions, genes):
- Glycerophospholipid metabolism: 177, 22
- Exchange/demand reaction: 148, 114
- Transport, extracellular: 144, 157
- Fatty acid synthesis: 83, 10
- Nucleotide interconversion: 68, 38
- Cell wall biosynthesis: 37, 22
- Glycolysis/gluconeogenesis: 33, 36
- Folate metabolism: 27, 14
- Pyrimidine synthesis: 25, 17
- Valine, leucine, and isoleucine metabolism: 23, 13
- Peptide metabolism: 18, 5
- Pyruvate metabolism: 17, 23
- Vitamin B12 metabolism: 16, 11
- Starch and sucrose metabolism: 16, 20
- Pentose phosphate pathway: 16, 23
- Pyrimidine catabolism: 15, 10
- Purine catabolism: 14, 14
- Arginine and proline metabolism: 14, 26
- Glycine, serine, alanine, and threonine metabolism: 14, 17
- Aminosugar metabolism: 13, 23
- Methionine and cysteine metabolism: 13, 17
- Terpenoid backbone biosynthesis: 13, 9
- Purine synthesis: 11, 11
- Phenylalanine metabolism: 11, 10
- NAD metabolism: 11, 10
- Lysine metabolism: 10, 12
- Alanine and aspartate metabolism: 10, 17
- Pentose and glucuronate interconversions: 9, 11
- Urea cycle: 8, 8
- Citric acid cycle: 8, 11
- CoA synthesis: 8, 6
- Glyoxylate and dicarboxylate metabolism: 8, 5
- Butanoate metabolism: 7, 5
- Vitamin B6 metabolism: 7, 5
- Histidine metabolism: 7, 5
- Reactions with no subsystem: 7, 16
- Fructose and mannose metabolism: 6, 8
- Galactose metabolism: 6, 11
- Glutamate metabolism: 6, 10
- Tyrosine metabolism: 5, 3
- Heme synthesis: 5, 5
- Plant polysaccharide degradation: 5, 3
- Nucleotide salvage pathway: 4, 6
- Ubiquinone and other terpenoid-quinone biosynthesis: 4, 3
- Vitamin B2 metabolism: 4, 5
- Bile acid metabolism: 4, 1
- Unassigned: 4, 5
- Tryptophan metabolism: 3, 3
- Fatty acid oxidation: 3, 4
- Glutathione metabolism: 3, 6
- Nitrogen metabolism: 3, 0
- Tetrahydrobiopterin metabolism: 3, 2
- Cholesterol metabolism: 3, 3
- Others: 3, 2
- Propanoate metabolism: 3, 4
- Methane metabolism: 2, 2
- beta-Alanine metabolism: 2, 1
- Biotin metabolism: 2, 3
- Sulfur metabolism: 2, 3
- Nucleotide sugar metabolism: 2, 3
- tRNA Charging: 2, 2
- ROS detoxification: 2, 3
- Thiamine metabolism: 2, 7
- Tropane, piperidine and pyridine alkaloid biosynthesis: 1, 0
- Miscellaneous: 1, 1
- Inositol phosphate metabolism: 1, 1
- Squalene and cholesterol synthesis: 1, 1
- Oxidative phosphorylation: 1, 1
- Selenoamino acid metabolism: 1, 1
- Lipopolysaccharide biosynthesis: 1, 1

Biomass reaction biomass525: 0.0078094 acyl carrier protein + 0.092476 Peptidoglycan polymer (n subunits) + 0.50006 L-alanine + 0.0078094 S-Adenosyl-L-methionine + 0.28827 L-argininium(1+) + 0.23468 L-asparagine + 0.23468 L-aspartate(1-) + 40.1701 ATP + 0.0078094 calcium(2+) + 0.0078094 Chloride + 0.0078094 Coenzyme A + 0.0078094 Co2+ + 0.12988 CTP + 0.0078094 Cu2+ + 0.08898 L-cysteine + 0.011747 dATP + 0.011747 dCTP + 0.011747 dGTP + DNA replication + 0.011747 dTTP + 0.0078094 Flavin adenine dinucleotide oxidized + 0.0078094 Fe2+ + 0.0078094 Fe3+ + 0.25601 L-glutamine + 0.25601 L-glutamate(1-) + 0.5958 Glycine + 0.2091 GTP + 34.7965 Water + 0.092623 L-histidine + 0.28255 L-isoleucine + 0.0078094 potassium + 0.43866 L-leucine + 0.33355 L-lysinium(1+) + 0.14934 L-methionine + 0.0078094 magnesium + 0.0078094 Mn2+ + 0.0078094 Nicotinamide adenine dinucleotide + 0.0078094 Nicotinamide adenine dinucleotide phosphate + 0.18056 L-phenylalanine + 0.21543 L-proline + Protein biosynthesis + 0.0078094 Pyridoxal 5-phosphate + 0.0078094 Riboflavin + RNA transcription + 0.2097 L-serine + 0.0078094 sulfate + 0.24665 L-threonine + 0.055157 L-tryptophan + 0.13425 L-tyrosine + 0.092476 Undecaprenyl diphosphate + 0.14027 UTP + 0.4116 L-valine + 0.0078094 Zinc => 0.092476 Peptidoglycan polymer (n-1 subunits) + 40 ADP + 0.0078094 apoprotein + Produced biomass + 40 proton + 39.9922 hydrogenphosphate + 0.6024 Diphosphate